One subsystem of EMBL GEMs Agathobaculum desmolans ATCC 43058, a genome-scale metabolic model of Agathobaculum desmolans ATCC 43058: 6 reactions and 1 gene.
The model file names no subsystems; reactions are grouped by the subsystem or pathway that their identifiers have in BiGG, VMH, KEGG or MetaCyc, so a group may be only a fragment of its pathway.

1. Dehydroshikimate dehydratase, EC 4.2.1.118
   3-Dehydroshikimate -> H2O + 3,4-Dihydroxybenzoate  (cytosol)

2. Protocatechuate 3 4 dioxygenase, EC 1.13.11.3
   O2 + 3,4-Dihydroxybenzoate -> 2 H+ + Cis,cis-Butadiene-1,2,4-tricarboxylate  (cytosol)

3. MUCCY kt, EC 5.5.1.2
   H+ + Cis,cis-Butadiene-1,2,4-tricarboxylate -> 4-Carboxymuconolactone  (cytosol)

4. 4CMLCL kt, EC 4.1.1.44
   H+ + 4-Carboxymuconolactone -> CO2 + 5-Oxo-4,5-dihydrofuran-2-acetate  (cytosol)

5. 3-oxoadipate enol-lactone hydrolase, EC 3.1.1.24
   H2O + 5-Oxo-4,5-dihydrofuran-2-acetate -> H+ + 3-Oxoadipate  (cytosol)
   Genes: WP_078097056.1

6. 3-oxoadipate CoA-transferase, EC 2.8.3.6
   Succinyl-CoA + 3-Oxoadipate -> 3-Oxoadipyl-CoA + Succinate  (cytosol)

Subsystem: Aromatic Compounds Degradation, B Ketoadipate pathway